Arginine and proline metabolism in Anaerococcus prevotii DSM 20548
Subsystem of EMBL GEMs Anaerococcus prevotii DSM 20548, a genome-scale metabolic model of Anaerococcus prevotii DSM 20548. It holds 12 reactions and 10 genes.
The model file names no subsystems; reactions are grouped by the subsystem or pathway that their identifiers have in BiGG, VMH, KEGG or MetaCyc, so a group may be only a fragment of its pathway.

1. Acetylornithine deacetylase (ACODA), EC 3.5.1.16
   N2-Acetyl-L-ornithine + H2O → Acetate + Ornithine  (cytosol)

2. Ornithine carbamoyltransferase (OCBT), EC 2.1.3.3
   Carbamoyl phosphate + Ornithine ⇌ L-Citrulline + H+ + Phosphate  (cytosol)
   Genes: WP_012803505.1 or WP_012803515.1 or WP_015778354.1

3. Argininosuccinate synthase (ARGSS), EC 6.3.4.5
   L-Aspartate + ATP + L-Citrulline → AMP + N(omega)-(L-Arginino)succinate + H+ + Diphosphate  (cytosol)
   Genes: WP_015777445.1

4. Argininosuccinate lyase (ARGSL), EC 4.3.2.1
   N(omega)-(L-Arginino)succinate ⇌ L-Arginine + Fumarate  (cytosol)
   Genes: WP_015777446.1

5. Arginine decarboxylase (ARGDC), EC 4.1.1.19
   L-Arginine + H+ → Agmatine + CO2  (cytosol)
   Genes: WP_015777937.1

6. Ornithine Decarboxylase (ORNDC), EC 4.1.1.17
   H+ + Ornithine → CO2 + Putrescine  (cytosol)
   Genes: WP_015777937.1

7. Putrescine Transaminase (PTRCTA), EC 2.6.1.82
   2-Oxoglutarate + Putrescine → 4-Aminobutanal + L-Glutamate  (cytosol)

8. Aminobutyraldehyde dehydrogenase (ABUTD), EC 1.2.1.3
   4-Aminobutanal + H2O + NAD+ → 4-Aminobutanoate + 2 H+ + NADH  (cytosol)
   Genes: WP_015777461.1

9. 4-aminobutyrate transaminase (ABTA), EC 2.6.1.19
   4-Aminobutanoate + 2-Oxoglutarate → L-Glutamate + Succinic semialdehyde  (cytosol)

10. N-acetylglutamate synthase (ACGS), EC 2.3.1.1
   Acetyl-CoA + L-Glutamate → N-Acetyl-L-glutamate + CoA + H+  (cytosol)
   Genes: WP_012803655.1

11. Succinate-semialdehyde dehydrogenase (NADP) (SSALy), EC 1.2.1.79
   H2O + NADP+ + Succinic semialdehyde → 2 H+ + NADPH + Succinate  (cytosol)
   Genes: WP_015778080.1

12. Aminopeptidase (pro-gly) (AMPTASEPG)
   H2O + L-Prolinylglycine → Glycine + L-Proline  (cytosol)
   Genes: WP_015777280.1

Genes: WP_015777461.1, WP_012803655.1, WP_015777280.1, WP_015777937.1, WP_015777446.1, WP_015777445.1, WP_012803505.1, WP_012803515.1, WP_015778354.1, WP_015778080.1